Model Exported from COBRA Toolbox (emilpaulitz/PCM): MetaCyc:flavin biosynthesis I (bacteria and plants)
Organism: an organism or community that the file does not name
7 reactions and 4 genes.

- 2 6,7-Dimethyl-8-(D-ribityl)lumazine → Riboflavin + 5-Amino-6-(1-D-ribitylamino)uracil in the chloroplast. riboflavin synthase; 2.5.1.9, encoded by ATZin9_2G21770.
- Orthophosphate + 2 H+, proton + 5-Amino-6-(1-D-ribitylamino)uracil → H2O, water + 5-Amino-6-(5'-phospho-D-ribitylamino)uracil in the chloroplast. 5-amino-6-(5-phospho-D-ribitylamino)uracil phosphohydrolase (reversible) (EC 3.1.3.104), encoded by ATZin9_4G19320.
- 4 H2O, water + Guanosine triphosphate → 2 Orthophosphate + Formate + H+, proton + 2,5-Diamino-6-(5-phospho-D-ribosylamino)pyrimidin-4(3H)-one in the chloroplast. GTP 7,8-8,9-dihydrolase (diphosphate-forming) (EC 3.5.4.25), encoded by ATZin9_5G62350.
- 2 Orthophosphate + Formate + H+, proton + 2,5-Diamino-6-(5-phospho-D-ribosylamino)pyrimidin-4(3H)-one → 4 H2O, water + Guanosine triphosphate in the chloroplast. GTP 7,8-8,9-dihydrolase (diphosphate-forming) (reversible) (EC 3.5.4.25), encoded by ATZin9_5G62350.
- H2O, water + H+, proton + 2,5-Diamino-6-(5-phospho-D-ribosylamino)pyrimidin-4(3H)-one → 5-Amino-6-(5'-phosphoribosylamino)uracil + Ammonia in the chloroplast. diaminohydroxyphosphoribosylaminopyrimidine deaminase; 3.5.4.26, encoded by ATZin9_4G28470.
- NADPH + H+, proton + 5-Amino-6-(5'-phosphoribosylamino)uracil → NADP+ + 5-Amino-6-(5'-phospho-D-ribitylamino)uracil in the chloroplast. aminodioxyphosphoribosylaminopyrimidine reductase; 1.1.1.193, encoded by ATZin9_4G28470.
- H2O, water + 5-Amino-6-(5'-phospho-D-ribitylamino)uracil → Orthophosphate + 2 H+, proton + 5-Amino-6-(1-D-ribitylamino)uracil in the chloroplast. 5-amino-6-(5-phospho-D-ribitylamino)uracil phosphohydrolase (EC 3.1.3.104), encoded by ATZin9_4G19320.